One subsystem of blankName (saracardoso/Metabolic_Models), a genome-scale metabolic model of Homo sapiens: 4034 reactions and 586 genes (part 14 of 21).

2627. MAR00734
   PC-LD pool [cytosol] => PC-LD pool [Golgi apparatus] Closed in the default model.

2628. Transport of Phosphatidylcholine
   PC-LD pool [cytosol] => PC-LD pool [extracellular] Closed in the default model.

2629. Phosphatidylcholine Scramblase
   PC-LD pool [cytosol] => PC-LD pool [nucleus] Closed in the default model.

2630. Fatty Acid Transport via Diffusion, EC 1.14.99.1
   Phytanate [extracellular] <=> Phytanate [cytosol]

2631. Phosphate Transport, Endoplasmic Reticulum
   Pi [endoplasmic reticulum] => Pi [cytosol]
   Genes: SLC37A4
   Evidence: PMID 11879177 Closed in the default model.

2632. Phosphate Transporter, Peroxisome, EC 2.4.1.198
   Pi [cytosol] => Pi [peroxisome] Closed in the default model.

2633. Transport of Pristanal, Peroxisomal
   2(S)-pristanal [peroxisome] <=> 2(S)-pristanal [cytosol]

2634. Transport of Pristanic Acid, Peroxisomal, EC 1.13.11.27
   pristanic acid [peroxisome] => pristanic acid [cytosol] Closed in the default model.

2635. Transport (ATP-Dependent) into Extracellular Space
   ATP [cytosol] + H2O [cytosol] + pristanic acid [cytosol] => ADP [cytosol] + H+ [cytosol] + Pi [cytosol] + pristanic acid [extracellular]
   Evidence: PMID 9831619, 5555776, 23104810

2636. Fatty Acid Retinol Efflux
   retinyl-ester [cytosol] => retinyl-ester [extracellular]
   Evidence: PMID 1503811

2637. Fatty Acid Retinol Efflux (9-Cis)
   Fatty Acid 9-Cis-Retinol [cytosol] => Fatty Acid 9-Cis-Retinol [extracellular]
   Evidence: PMID 1503811 Closed in the default model.

2638. Ser/Thr Transport (from Golgi to Lysosome)
   Protein-Linked Serine Or Threonine Residue (O-Glycosylation Site) [Golgi apparatus] <=> Protein-Linked Serine Or Threonine Residue (O-Glycosylation Site) [lysosome]
   Evidence: PMID 10811962, 11161786

2639. Bile Acid Intracellular Transport, EC 3.2.1.26
   taurocholate [peroxisome] => taurocholate [cytosol] Closed in the default model.

2640. Bile Acid Intracellular Transport
   taurochenodeoxycholate [peroxisome] => taurochenodeoxycholate [cytosol] Closed in the default model.

2641. Thiamine Diphosphate Transport in via Anion Antiport, Mitochondria
   2 H2O [mitochondria] + thiamin-PP [cytosol] => 2 H2O [cytosol] + thiamin-PP [mitochondria]
   Evidence: PMID 12014993

2642. Thiamine Triphosphate Transport in via Anion Antiport
   3 H2O [extracellular] + thiamin-PPP [cytosol] => 3 H2O [cytosol] + thiamin-PPP [extracellular]
   Genes: SLC19A1
   Evidence: PMID 10542220, 14770311

2643. Fatty Acid Intracellular Transport
   (5Z,8Z,11Z,14Z,17Z)-eicosapentaenoyl-CoA [cytosol] => (5Z,8Z,11Z,14Z,17Z)-eicosapentaenoyl-CoA [peroxisome] Closed in the default model.

2644. 27 Hydroxy Cholesterol Transport
   26-hydroxycholesterol [endoplasmic reticulum] <=> 26-hydroxycholesterol [mitochondria]

2645. Transport of 26-Hydroxycholesterol, Intracellular
   26-hydroxycholesterol [mitochondria] => 26-hydroxycholesterol [cytosol] Closed in the default model.

2646. Transport of 26-Hydroxycholesterol, Extracellular Space, within Lipoproteins
   26-hydroxycholesterol [cytosol] => 26-hydroxycholesterol [extracellular]
   Evidence: PMID 10998465

2647. 24 Trihydroxy Cholesterol Transport, EC 6.2.1.7
   cholest-5-ene-3beta,7alpha,24(S)-triol [endoplasmic reticulum] => cholest-5-ene-3beta,7alpha,24(S)-triol [cytosol] Closed in the default model.

2648. 24 Trihydroxy Cholesterol Transport, EC 6.2.1.7
   cholest-5-ene-3beta,7alpha,24(S)-triol [cytosol] => cholest-5-ene-3beta,7alpha,24(S)-triol [extracellular] Closed in the default model.

2649. 25 Trihydroxy Cholesterol Transport, EC 6.2.1.7
   cholest-5-ene-3beta,7alpha,25-triol [endoplasmic reticulum] => cholest-5-ene-3beta,7alpha,25-triol [cytosol] Closed in the default model.

2650. 25 Trihydroxy Cholesterol Transport, EC 6.2.1.7
   cholest-5-ene-3beta,7alpha,25-triol [cytosol] => cholest-5-ene-3beta,7alpha,25-triol [extracellular] Closed in the default model.

2651. 27 Trihydroxy Cholesterol Transport
   cholest-5-ene-3beta,7alpha,27-triol [endoplasmic reticulum] => cholest-5-ene-3beta,7alpha,27-triol [cytosol] Closed in the default model.

2652. 27 Trihydroxy Cholesterol Transport
   cholest-5-ene-3beta,7alpha,27-triol [cytosol] => cholest-5-ene-3beta,7alpha,27-triol [extracellular] Closed in the default model.

2653. Transport Reaction
   arachidonate [lysosome] => arachidonate [endoplasmic reticulum]
   Evidence: PMID 11023036, 12739169, 12856180, 12883891, 1554704, 18021224, 4553030, 793184, 8725559, 8781017 Closed in the default model.

2654. Transport Reaction
   palmitate [lysosome] => palmitate [endoplasmic reticulum]
   Evidence: PMID 11023036, 12739169, 12856180, 12883891, 1554704, 18021224, 4553030, 793184, 8725559, 8781017 Closed in the default model.

2655. Solute Carrier Family 27 (Fatty Acid Transporter), Member 5 Tcdb:4.C.1.1.5 Tcdb:4.C.1.1.8
   stearidonic acid [lysosome] => stearidonic acid [endoplasmic reticulum]
   Genes: SLC27A5
   Evidence: PMID 11023036, 12739169, 12856180, 12883891, 1554704, 18021224, 4553030, 793184, 8725559, 8781017 Closed in the default model.

2656. Vesicular Transport
   linoleate [lysosome] => linoleate [endoplasmic reticulum]
   Evidence: PMID 11023036, 12739169, 12856180, 12883891, 1554704, 18021224, 4553030, 793184, 8725559, 8781017 Closed in the default model.

2657. Postulated Transport Reaction
   choloyl-CoA [endoplasmic reticulum] <=> choloyl-CoA [cytosol]
   Evidence: PMID 10884298, 6469982

2658. MAR01656
   choloyl-CoA [cytosol] <=> choloyl-CoA [peroxisome]
   Evidence: PMID 10884298, 6469982

2659. MAR07758
   choloyl-CoA [cytosol] + H+ [inner mitochondria] => choloyl-CoA [mitochondria] + H+ [mitochondria]
   Genes: DBI

2660. Postulated Transport Reaction
   25(R)DHCA-CoA [endoplasmic reticulum] + ATP [endoplasmic reticulum] + H2O [endoplasmic reticulum] => 25(R)DHCA-CoA [peroxisome] + ADP [endoplasmic reticulum] + H+ [endoplasmic reticulum] + Pi [endoplasmic reticulum]
   Evidence: PMID 12543708, 17034878 Closed in the default model.

2661. Vesicular Transport
   ATP [peroxisome] + H2O [peroxisome] + taurocholate [peroxisome] => ADP [peroxisome] + H+ [peroxisome] + Pi [peroxisome] + taurocholate [extracellular]
   Evidence: PMID 12663868, 14716480, 15209530, 15297262, 1599411, 17416343, 9068608 Closed in the default model.

2662. Vesicular Transport
   ATP [peroxisome] + H2O [peroxisome] + taurochenodeoxycholate [peroxisome] => ADP [peroxisome] + H+ [peroxisome] + Pi [peroxisome] + taurochenodeoxycholate [extracellular]
   Evidence: PMID 15297262, 17416343 Closed in the default model.

2663. Vesicular Transport, EC 3.1.1.13
   gamma-linolenate [lysosome] => gamma-linolenate [endoplasmic reticulum]
   Evidence: PMID 11023036, 12739169, 12856180, 12883891, 1554704, 18021224, 4553030, 793184, 8725559, 8781017 Closed in the default model.

2664. Vesicular Transport, EC 3.1.1.13
   oleate [lysosome] => oleate [endoplasmic reticulum]
   Evidence: PMID 11023036, 12739169, 12856180, 12883891, 1554704, 18021224, 4553030, 793184, 8725559, 8781017 Closed in the default model.

2665. Vesicular Transport, EC 3.1.1.13
   palmitolate [lysosome] => palmitolate [endoplasmic reticulum]
   Evidence: PMID 11023036, 12739169, 12856180, 12883891, 1554704, 18021224, 4553030, 793184, 8725559, 8781017 Closed in the default model.

2666. Vesicular Transport
   linolenate [lysosome] => linolenate [endoplasmic reticulum]
   Evidence: PMID 11023036, 12739169, 12856180, 12883891, 1554704, 18021224, 4553030, 793184, 8725559, 8781017 Closed in the default model.

2667. Vesicular Transport
   dihomo-gamma-linolenate [lysosome] => dihomo-gamma-linolenate [endoplasmic reticulum]
   Evidence: PMID 11023036, 12739169, 12856180, 12883891, 1554704, 18021224, 4553030, 793184, 8725559, 8781017 Closed in the default model.

2668. Free Diffusion, EC 4.2.1.1
   formaldehyde [extracellular] <=> formaldehyde [cytosol]
   Evidence: PMID 10938543, 11493685, 12713833, 12747791, 14640555, 17259996, 17504134, 17826101, 7011879, 7672338

2669. MAR08532
   formaldehyde [cytosol] => formaldehyde [mitochondria] Closed in the default model.

2670. MAR03867
   formaldehyde [cytosol] => formaldehyde [peroxisome] Closed in the default model.

2671. MAR08531
   formaldehyde [cytosol] => formaldehyde [lysosome] Closed in the default model.

2672. Facilitated Diffusion, EC 4.2.1.1
   Pi [cytosol] => Pi [extracellular]
   Evidence: PMID 10938543, 11493685, 12713833, 12747791, 14640555, 17259996, 17504134, 17826101, 7011879, 7672338

2673. Postulated Transport Reaction, EC 2.3.1.86
   palmitoleoyl-CoA [cytosol] <=> palmitoleoyl-CoA [mitochondria]

2674. Utilized Transport
   gamma-linolenoyl-CoA [cytosol] <=> gamma-linolenoyl-CoA [endoplasmic reticulum]
   Evidence: PMID 10049700, 10574970, 11389679, 11557028, 11564694, 12824232, 12930836, 14574404, 16288981, 911815

2675. Utilized Transport
   dihomo-gamma-linolenoyl-CoA [cytosol] <=> dihomo-gamma-linolenoyl-CoA [endoplasmic reticulum]
   Evidence: PMID 10049700, 10574970, 11389679, 11557028, 11564694, 12824232, 12930836, 14574404, 16288981, 911815

2676. Phosphate Transport In/Out via Na+ Symporter
   1.5 Na+ [extracellular] + Pi [extracellular] <=> 1.5 Na+ [cytosol] + Pi [cytosol]
   Genes: SLC20A1 or SLC20A2
   Evidence: PMID 12759754

2677. Transport of Acetylcarnitine from Peroxisomes to Cytosol
   O-acetylcarnitine [peroxisome] => O-acetylcarnitine [cytosol]
   Genes: SLC25A20
   Evidence: PMID 11257506 Closed in the default model.

2678. O-Acetylcarnintine Transport into Mitochondria via Diffusion, EC 3.1.3.2
   O-acetylcarnitine [cytosol] => O-acetylcarnitine [mitochondria]
   Genes: SLC25A20
   Evidence: PMID 14598172, 977593 Closed in the default model.

2679. Transport of O-Acetylcarnitine
   Na+ [cytosol] + O-acetylcarnitine [cytosol] <=> Na+ [extracellular] + O-acetylcarnitine [extracellular]
   Genes: SLC22A5

2680. Transport of Acetyl Carnitine
   O-acetylcarnitine [extracellular] => O-acetylcarnitine [cytosol] Closed in the default model.

2681. Transport of Dimethylnonanoylcarnitine from Peroxisomes to Cytosol
   4,8-dimethylnonanoylcarnitine [peroxisome] <=> 4,8-dimethylnonanoylcarnitine [cytosol]
   Genes: SLC25A20

2682. Transport of Docosapentenoylcoa into Peroxisomes.
   (4Z,7Z,10Z,13Z,16Z)-docosapentaenoyl-CoA [cytosol] + ATP [cytosol] + H2O [cytosol] => (4Z,7Z,10Z,13Z,16Z)-docosapentaenoyl-CoA [peroxisome] + ADP [cytosol] + H+ [cytosol] + Pi [cytosol]
   Genes: ABCD1 and ABCD2
   Evidence: PMID 18854420

2683. Transport of 13-Docosenoylcoa into Peroxisomes
   ATP [cytosol] + H2O [cytosol] + 13-Docosenoyl Coenzyme A [cytosol] => ADP [cytosol] + H+ [cytosol] + Pi [cytosol] + 13-Docosenoyl Coenzyme A [peroxisome]
   Genes: ABCD1 and ABCD2
   Evidence: PMID 18854420

2684. Transport of Behenoylcoa into Peroxisomes
   ATP [cytosol] + docosanoyl-CoA [cytosol] + H2O [cytosol] => ADP [cytosol] + docosanoyl-CoA [peroxisome] + H+ [cytosol] + Pi [cytosol]
   Genes: ABCD1 and ABCD2
   Evidence: PMID 18854420

2685. Transport of Nervonylcoa into Peroxisomes
   (15Z)-tetracosenoyl-CoA [cytosol] + ATP [cytosol] + H2O [cytosol] => (15Z)-tetracosenoyl-CoA [peroxisome] + ADP [cytosol] + H+ [cytosol] + Pi [cytosol]
   Genes: ABCD1 and ABCD2
   Evidence: PMID 18854420

2686. Transport of Phytanoylcoa from Cytosol to Peroxisomes.
   ATP [cytosol] + H2O [cytosol] + phytanoyl-CoA [cytosol] => ADP [cytosol] + H+ [cytosol] + phytanoyl-CoA [peroxisome] + Pi [cytosol]
   Genes: ABCD3
   Evidence: PMID 11356164

2687. Transport of Stearidonylcoa into Peroxisomes.
   (6Z,9Z,12Z,15Z)-octadecatetraenoyl-CoA [cytosol] + ATP [cytosol] + H2O [cytosol] => ADP [cytosol] + H+ [cytosol] + Pi [cytosol] + (6Z,9Z,12Z,15Z)-octadecatetraenoyl-CoA [peroxisome]
   Genes: ABCD1 Closed in the default model.

2688. Transport of Alanylalanine by the Apical Pept1 Amino Acid Transporters
   H+ [extracellular] + D-alanyl-D-alanine [extracellular] => H+ [cytosol] + D-alanyl-D-alanine [cytosol]
   Genes: SLC15A1
   Evidence: PMID 7858848, 14965252, 14977407, 10330047

2689. Transport of L-Carnosine by the Apical Pept1 Amino Acid Transporters
   H+ [extracellular] + carnosine [extracellular] => carnosine [cytosol] + H+ [cytosol]
   Genes: SLC15A1
   Evidence: PMID 7858848, 14965252, 14977407, 10330047 Closed in the default model.

2690. Transport of Carnosine
   carnosine [extracellular] <=> carnosine [cytosol]

2691. Transport of Glycyl-Glycine by the Apical Pept1 Amino Acid Transporters
   Glycyl-Glycine [extracellular] => Glycyl-Glycine [cytosol]
   Genes: SLC15A1
   Evidence: PMID 7858848, 14965252, 14977407, 10330047

2692. Transport of Glycylphenylalanine by the Apical Pept1 Amino Acid Transporters
   H+ [extracellular] + Glycyl-Phenylalanine [extracellular] => H+ [cytosol] + Glycyl-Phenylalanine [cytosol]
   Genes: SLC15A1
   Evidence: PMID 7858848, 14965252, 14977407, 10330047 Closed in the default model.

2693. Transport of Glycylsarcosine by the Apical Pept1 Amino Acid Transporters
   H+ [extracellular] + Glycylsarcosine [extracellular] => H+ [cytosol] + Glycylsarcosine [cytosol]
   Genes: SLC15A1
   Evidence: PMID 7858848, 14965252, 14977407, 10330047

2694. Transport of L-Histidine by Hpt3 Or Hpt4 Peptide Transporters
   H+ [lysosome] + histidine [lysosome] => H+ [cytosol] + histidine [cytosol]
   Genes: SLC15A3 or SLC15A4
   Evidence: PMID 16289537, 12905028, 17681807

2695. Transport of Leucylglycine by the Apical Pept1 Amino Acid Transporters
   H+ [extracellular] + Leucyl-Glycine [extracellular] => H+ [cytosol] + Leucyl-Glycine [cytosol]
   Genes: SLC15A1
   Evidence: PMID 7858848, 14965252, 14977407, 10330047 Closed in the default model.

2696. Hydrolysis of Leucylglycine
   H2O + Leucyl-Glycine => glycine + leucine  (cytosol) Closed in the default model.

2697. Efflux of Alpha-Tocopherol into the Lyphatics in Chylomicrons
   alpha-tocopherol [cytosol] + ATP [cytosol] + H2O [cytosol] => ADP [cytosol] + alpha-tocopherol [extracellular] + H+ [cytosol] + Pi [cytosol]
   Genes: ABCA1
   Evidence: PMID 15213020, 17320165 Closed in the default model.

2698. Transport of 3Aib_D into Mitochondria
   D-3-amino-isobutanoate [cytosol] <=> D-3-amino-isobutanoate [mitochondria]

2699. Diffusion of S-Adenosyl-L-Homocysteine
   SAH [mitochondria] <=> SAH [cytosol]
   Evidence: PMID 8283303

2700. Transport of Q10
   ubiquinone [extracellular] <=> ubiquinone [cytosol]

2701. Transport of dATP into Mitochondria
   dATP [cytosol] => dATP [mitochondria]
   Evidence: PMID 16816105, 17403938

2702. Transport of dCTP into Mitochondria
   dCTP [cytosol] => dCTP [mitochondria]
   Evidence: PMID 16816105, 17403938 Closed in the default model.

2703. Transport of dGTP into Mitochondria
   dGTP [cytosol] => dGTP [mitochondria]
   Evidence: PMID 16816105, 17403938

2704. Transport of Dihydroxyacetone Phosphate into Cytosol
   DHAP [mitochondria] => DHAP [cytosol] Closed in the default model.

2705. MAR04393
   DHAP [cytosol] <=> DHAP [peroxisome]
   Evidence: PMID 17045662

2706. Transport of Dihydroxyacetone Phosphate
   DHAP [extracellular] <=> DHAP [cytosol]

2707. Transport of dTTP into Mitochondria
   dTTP [cytosol] => dTTP [mitochondria]
   Evidence: PMID 16816105, 17403938 Closed in the default model.

2708. Acid Phosphatase (FMN), Extracellular
   H2O + FMN => Pi + riboflavin  (extracellular)
   Genes: ACP1 or ALPI

2709. MAR06505
   riboflavin [cytosol] <=> riboflavin [extracellular]

2710. MAR08730
   ATP [cytosol] + H2O [cytosol] + riboflavin [extracellular] => ADP [cytosol] + H+ [cytosol] + Pi [cytosol] + riboflavin [cytosol]
   Genes: SLC52A3 Closed in the default model.

2711. Secretion of Riboflavin
   ATP [cytosol] + H2O [cytosol] + riboflavin [cytosol] => ADP [cytosol] + H+ [cytosol] + Pi [cytosol] + riboflavin [extracellular]
   Genes: SLC52A1 or SLC52A2
   Evidence: PMID 21854757, 20463145 Closed in the default model.

2712. K Transport
   H+ [cytosol] + K+ [extracellular] => H+ [extracellular] + K+ [cytosol] Closed in the default model.

2713. Transport Reaction for Malate
   malate [peroxisome] => malate [cytosol]
   Evidence: PMID 17173541 Closed in the default model.

2714. Transport of NAD into Mitochondria
   NAD+ [cytosol] => NAD+ [mitochondria] Closed in the default model.

2715. (R)-Pantetheine Amidohydrolase
   H2O + pantetheine => pantothenate + cysteamine  (extracellular) Closed in the default model.

2716. Cysteamine:Oxygen Oxidoreductase, Extracellular
   O2 + cysteamine => H+ + hypotaurine  (extracellular) Closed in the default model.

2717. MAR04721
   Na+ [extracellular] + pantothenate [extracellular] => Na+ [cytosol] + pantothenate [cytosol]
   Genes: SLC5A6
   Evidence: PMID 10334869, 12603856, 17024033, 9516450

2718. Release of Pantothenate
   pantothenate [cytosol] => pantothenate [extracellular]
   Evidence: PMID 21749321 Closed in the default model.

2719. MAR08930
   ATP [cytosol] + H2O [cytosol] + 2 Na+ [extracellular] + pantothenate [extracellular] => ADP [cytosol] + H+ [cytosol] + 2 Na+ [cytosol] + pantothenate [cytosol] + Pi [cytosol]
   Genes: SLC5A6

2720. Transport of (R)-Pantothenate
   pantothenate [extracellular] <=> pantothenate [cytosol]

2721. MAR09607
   2 Na+ [extracellular] + pantothenate [extracellular] => 2 Na+ [cytosol] + pantothenate [cytosol]
   Genes: SLC5A6

2722. Pantothenate Sodium Symporter Ii
   ATP [cytosol] + H2O [cytosol] + Na+ [extracellular] + pantothenate [extracellular] => ADP [cytosol] + H+ [cytosol] + Na+ [cytosol] + pantothenate [cytosol] + Pi [cytosol]
   Genes: SLC5A6
   Evidence: PMID 10329687, 10334869, 12646417, 15561972, 9516450

2723. Diphopshate Transporter, Mitochondrial
   PPi [cytosol] => PPi [mitochondria] Closed in the default model.

2724. Phosphopantetheine Adenylyltransferase, Extracellular
   ATP + H+ + phosphopantetheine => PPi + dephospho-CoA  (extracellular) Closed in the default model.

2725. Transport of Ubiquinol into Lymph
   ubiquinol [cytosol] <=> ubiquinol [extracellular]
   Evidence: PMID 17482886

2726. Secretion of Sulfocysteine into Extracellular Space
   S-Sulfo-L-Cysteine [cytosol] => S-Sulfo-L-Cysteine [extracellular]
   Evidence: PMID 2621485 Closed in the default model.

2727. Transport of Ubiquinol into Cytosol
   ubiquinol [mitochondria] <=> ubiquinol [cytosol]

2728. Transport of Ubiquinone into Mitochondria
   ubiquinone [cytosol] => ubiquinone [mitochondria] Closed in the default model.

2729. Transport of 3- (4-Hydroxyphenyl)Pyruvate
   4-hydroxyphenylpyruvate [extracellular] <=> 4-hydroxyphenylpyruvate [cytosol]

2730. MAR06781
   4-hydroxyphenylpyruvate [cytosol] + H+ [cytosol] => 4-hydroxyphenylpyruvate [mitochondria] + H+ [mitochondria] Closed in the default model.

2731. Transport of 3-Methyl-2-Oxobutanoate
   3-methyl-2-oxobutyrate [extracellular] <=> 3-methyl-2-oxobutyrate [cytosol]

2732. MAR03746
   3-methyl-2-oxobutyrate [cytosol] => 3-methyl-2-oxobutyrate [mitochondria] Closed in the default model.

2733. 3-Methyl-2-Oxobutanoate Mitochondrial Transport via Proton Symport
   3-methyl-2-oxobutyrate [cytosol] + H+ [cytosol] => 3-methyl-2-oxobutyrate [mitochondria] + H+ [mitochondria]
   Evidence: PMID 8428987

2734. Transport of 3-Methyl-2-Oxopentanoate
   2-oxo-3-methylvalerate [extracellular] <=> 2-oxo-3-methylvalerate [cytosol]

2735. MAR08093
   2-oxo-3-methylvalerate [cytosol] + H+ [cytosol] => 2-oxo-3-methylvalerate [mitochondria] + H+ [mitochondria]

2736. Transport of 4-Methyl-2-Oxopentanoate
   4-methyl-2-oxopentanoate [extracellular] <=> 4-methyl-2-oxopentanoate [cytosol]

2737. MAR08099
   4-methyl-2-oxopentanoate [cytosol] + H+ [cytosol] => 4-methyl-2-oxopentanoate [mitochondria] + H+ [mitochondria]

2738. Transport of 5-S-Methyl-5-Thioadenosine
   5-methylthioadenosine [extracellular] <=> 5-methylthioadenosine [cytosol]

2739. Transport of 5-Oxoprolinate
   2 Na+ [extracellular] + 5-oxoproline [extracellular] <=> 5-oxoproline [cytosol] + 2 Na+ [cytosol]

2740. Transport of S-Adenosyl-L-Homocysteine
   SAH [extracellular] <=> SAH [cytosol]

2741. Transport of 5-Amino-1- (5-Phospho-D-Ribosyl)Imidazole-4-Carboxamide, EC 1.1.1.44
   AICAR [extracellular] => AICAR [cytosol] Closed in the default model.

2742. Transport of Anthranilate
   anthranilate [extracellular] <=> anthranilate [cytosol]

2743. Transport of N-Carbamoyl-L-Aspartate
   N-carbamoyl-L-aspartate [extracellular] => N-carbamoyl-L-aspartate [cytosol] Closed in the default model.

2744. Transport of Glyceraldehyde
   Na+ [extracellular] + glyceraldehyde [extracellular] <=> glyceraldehyde [cytosol] + Na+ [cytosol]

2745. Transport of L-Kynurenine
   kynurenine [extracellular] => kynurenine [cytosol]
   Genes: SLC43A1 or SLC43A2 Closed in the default model.

2746. Transport of 3-Ureidopropionate
   H+ [extracellular] + 3-ureidopropionate [extracellular] => 3-ureidopropionate [cytosol] + H+ [cytosol] Closed in the default model.

2747. Transport of 3-Ureidopropionate
   3-ureidopropionate [extracellular] => 3-ureidopropionate [cytosol] Closed in the default model.

2748. Transport of 3-Hydroxyanthranilate
   3-hydroxyanthranilate [extracellular] <=> 3-hydroxyanthranilate [cytosol]

2749. Transport of 2-Phospho-D-Glycerate
   2-phospho-D-glycerate [extracellular] <=> 2-phospho-D-glycerate [cytosol]

2750. Transport of Choline Phosphate
   phosphocholine [extracellular] <=> phosphocholine [cytosol]

2751. MAR08244
   phosphocholine [cytosol] => phosphocholine [lysosome] Closed in the default model.

2752. MAR08243
   phosphocholine [cytosol] => phosphocholine [Golgi apparatus] Closed in the default model.

2753. Choline Phosphate Intracellular Transport
   phosphocholine [cytosol] => phosphocholine [nucleus] Closed in the default model.

2754. Transport of Cystine
   L-cystathionine [extracellular] <=> L-cystathionine [cytosol]

2755. Transport of dCMP
   dCMP [extracellular] => dCMP [cytosol] Closed in the default model.

2756. DCMPtm
   dCMP [mitochondria] <=> dCMP [cytosol]

2757. Transport of Dimethylglycine
   dimethylglycine [extracellular] <=> dimethylglycine [cytosol]

2758. MAR08438
   dimethylglycine [cytosol] => dimethylglycine [mitochondria] Closed in the default model.

2759. Transport of Fumarate
   fumarate [extracellular] <=> fumarate [cytosol]

2760. MAR03971
   fumarate [cytosol] + Pi [mitochondria] => fumarate [mitochondria] + Pi [cytosol]
   Genes: SLC25A10 Closed in the default model.

2761. MAR06521
   fumarate [cytosol] + thiosulfate [mitochondria] => fumarate [mitochondria] + thiosulfate [cytosol]
   Genes: SLC25A10 Closed in the default model.

2762. MAR08741
   fumarate [cytosol] + sulfite [mitochondria] => fumarate [mitochondria] + sulfite [cytosol]
   Genes: SLC25A10 Closed in the default model.

2763. MAR08742
   fumarate [cytosol] + sulfate [mitochondria] => fumarate [mitochondria] + sulfate [cytosol]
   Genes: SLC25A10 Closed in the default model.

2764. Transport of Glycerophosphocholine
   sn-glycerol-3-PC [extracellular] <=> sn-glycerol-3-PC [cytosol]

2765. Transport of D-Glucuronate
   glucuronate [extracellular] <=> glucuronate [cytosol]

2766. MAR08887
   glucuronate [cytosol] + H+ [cytosol] <=> glucuronate [lysosome] + H+ [lysosome]
   Genes: SLC17A5

2767. MAR08886
   glucuronate [cytosol] => glucuronate [endoplasmic reticulum] Closed in the default model.

2768. Transport of Xanthine
   xanthine [extracellular] <=> xanthine [cytosol]

2769. MAR04647
   xanthine [cytosol] => xanthine [peroxisome] Closed in the default model.

2770. Transport of XMP
   xanthosine-5-phosphate [extracellular] => xanthosine-5-phosphate [cytosol] Closed in the default model.

2771. Transport of Xanthosine
   xanthosine [extracellular] <=> xanthosine [cytosol]

2772. Transport of 3-Phospho-D-Glycerate
   3-phospho-D-glycerate [extracellular] <=> 3-phospho-D-glycerate [cytosol]

2773. MAR04367
   3-phospho-D-glycerate [cytosol] => 3-phospho-D-glycerate [mitochondria]
   Evidence: PMID 4358819 Closed in the default model.

2774. Transport of UDP-Glucuronate
   UDP-glucuronate [extracellular] <=> UDP-glucuronate [cytosol]

2775. MAR07568, EC 2.4.1.212
   UDP-glucuronate [cytosol] + UDP-N-acetylglucosamine [cytosol] => 2 H+ [cytosol] + hyaluronan biosynthesis, precursor 1 [extracellular] + 2 UDP [cytosol]
   Genes: HAS3 or HAS1 or HAS2 Closed in the default model.

2776. MAR07569, EC 2.4.1.212
   hyaluronan biosynthesis, precursor 1 [extracellular] + UDP-glucuronate [cytosol] + UDP-N-acetylglucosamine [cytosol] => 2 H+ [cytosol] + hyaluronate [extracellular] + 2 UDP [cytosol]
   Genes: HAS3 or HAS1 or HAS2 Closed in the default model.

2777. MAR07570
   hyaluronate [extracellular] => hyaluronate [lysosome]

2778. MAR04123
   UDP-glucuronate [cytosol] => UDP-glucuronate [endoplasmic reticulum]
   Evidence: PMID 16611737, 18307097 Closed in the default model.

2779. Transport of IMP
   IMP [extracellular] <=> IMP [cytosol]

2780. Transport of Glycerophosphoric Acid
   sn-glycerol-3-phosphate [extracellular] <=> sn-glycerol-3-phosphate [cytosol]

2781. MAR06389
   Pi [mitochondria] + sn-glycerol-3-phosphate [cytosol] => Pi [cytosol] + sn-glycerol-3-phosphate [mitochondria]
   Genes: SLC37A1
   Evidence: PMID 12811562 Closed in the default model.

2782. MAR08891
   sn-glycerol-3-phosphate [cytosol] => sn-glycerol-3-phosphate [mitochondria]

2783. MAR05414
   sn-glycerol-3-phosphate [cytosol] <=> sn-glycerol-3-phosphate [peroxisome]
   Evidence: PMID 17045662

2784. Formation of Glycerol-3-Phosphate, EC 3.1.1.4
   Glycerol 2-Phosphate <=> sn-glycerol-3-phosphate  (cytosol)
   Evidence: PMID 182119, 3829393

2785. Transport of Nicotinate D-Ribonucleotide
   nicotinate ribonucleotide [extracellular] <=> nicotinate ribonucleotide [cytosol]

2786. MAR04275
   nicotinate ribonucleotide [cytosol] => nicotinate ribonucleotide [nucleus] Closed in the default model.

2787. Transport of Orotidylic Acid
   orotidine-5-phosphate [extracellular] <=> orotidine-5-phosphate [cytosol]

2788. Heme Transport by ABCg2
   ATP [cytosol] + H2O [cytosol] + heme [cytosol] => ADP [cytosol] + H+ [cytosol] + heme [extracellular] + Pi [cytosol]
   Genes: ABCG2 Closed in the default model.

2789. Transport of L-Arginosuccinic Acid
   argininosuccinate [cytosol] => argininosuccinate [extracellular]

2790. Transport of Azelaic Acid (C08261, Azelate), Extracellular
   azelaic acid [cytosol] <=> azelaic acid [extracellular]

2791. Secretion of 3-Methyl-Thio-Propionate, EC 3.1.1.3
   3-Methyl-Thio-Propionate [cytosol] => 3-Methyl-Thio-Propionate [extracellular]
   Evidence: PMID 3899101, 3085650, 1770796, 3689352 Closed in the default model.

2792. Transport of Phenyl Lactate, EC 3.1.1.4
   H+ [cytosol] + Phenyllactate [cytosol] => H+ [extracellular] + Phenyllactate [extracellular] Closed in the default model.

2793. Transport of 21-Hydroxypregnenolone, Active Transport, EC 3.1.1.4
   21-hydroxypregnenolone [cytosol] + ATP [cytosol] + H2O [cytosol] => ADP [cytosol] + H+ [cytosol] + Pi [cytosol] + 21-hydroxypregnenolone [extracellular] Closed in the default model.

2794. Transport of 21-Hydroxypregnenolone, Diffusion, EC 3.1.1.4
   21-hydroxypregnenolone [cytosol] => 21-hydroxypregnenolone [extracellular] Closed in the default model.

2795. Transport of 3- (4-Hydroxyphenyl)Lactate, EC 3.1.1.4
   4-hydroxyphenyllactate [cytosol] + H+ [cytosol] <=> H+ [extracellular] + 4-hydroxyphenyllactate [extracellular]

2796. Transport of 3- (3-Hydroxy-Phenyl)Propionate Hydroxy Derivative Glucuronide into Urine, EC 3.1.1.4
   3-(3-Hydroxy-Phenyl)Propionate Hydroxy Derivative Glucuronide [cytosol] <=> 3-(3-Hydroxy-Phenyl)Propionate Hydroxy Derivative Glucuronide [extracellular]
   Evidence: PMID 11375750

2797. Transpot of 3-Hydroxypropionate, EC 3.1.1.4
   hydracrylate [cytosol] <=> hydracrylate [extracellular]

2798. Transport of 3-Methoxytyramine, Diffusion, EC 3.1.1.4
   3-methoxytyramine [cytosol] => 3-methoxytyramine [extracellular] Closed in the default model.

2799. Transport of 3-Ureidoisobutyrate, Diffusion, EC 3.1.1.4
   3-ureidoisobutyrate [cytosol] => 3-ureidoisobutyrate [extracellular] Closed in the default model.

2800. Diffusion of 4-Acetamidobutanoate, EC 3.1.1.4
   4-acetamidobutanoate [extracellular] <=> 4-acetamidobutanoate [cytosol]

2801. Transport of 4- (Trimethylammonio)Butanoate, Sodium Symport, EC 3.1.1.4
   gamma-butyrobetaine [cytosol] + Na+ [cytosol] <=> Na+ [extracellular] + gamma-butyrobetaine [extracellular]

2802. Transport of 4- (Trimethylammonio)Butanoate, Proton Symport, EC 3.1.1.4
   gamma-butyrobetaine [cytosol] + H+ [cytosol] => H+ [extracellular] + gamma-butyrobetaine [extracellular] Closed in the default model.

2803. Transport of 5, 6-Dihydrouracil, Sodium Symport, EC 3.1.1.4
   5,6-Dihydrouracil [cytosol] + Na+ [cytosol] <=> Na+ [extracellular] + 5,6-Dihydrouracil [extracellular]

2804. Transport of 5, 6-Dihydrouracil, Diffusion, EC 3.1.1.4
   5,6-Dihydrouracil [cytosol] => 5,6-Dihydrouracil [extracellular] Closed in the default model.

2805. Transport of 5(S)-HPETE, Active Transport, EC 3.1.1.4
   5(S)-HPETE [cytosol] + ATP [cytosol] + H2O [cytosol] => ADP [cytosol] + H+ [cytosol] + Pi [cytosol] + 5(S)-HPETE [extracellular]
   Evidence: PMID 9831619, 5555776, 23104810 Closed in the default model.

2806. Transport of 5(S)-HPETE, Diffusion, EC 3.1.1.4
   5(S)-HPETE [cytosol] <=> 5(S)-HPETE [extracellular]

2807. D-Arabitol Transport via Diffusion, EC 3.1.1.4
   D-Arabitol [extracellular] => D-Arabitol [cytosol] Closed in the default model.

2808. D-Arabitol Transport in via Proton Symporter, EC 3.1.1.4
   H+ [extracellular] + D-Arabitol [extracellular] <=> H+ [cytosol] + D-Arabitol [cytosol]

2809. Transport of N-Acetyl-L-Glutamate, Diffusion, EC 3.1.1.4
   N-acetyl-L-glutamate [cytosol] => N-acetyl-L-glutamate [extracellular] Closed in the default model.

2810. Intra-Cellular Transport of Acetyl-Glycine, EC 3.1.1.4
   Acetyl-Glycine [mitochondria] <=> Acetyl-Glycine [cytosol]
   Evidence: PMID 24816252

2811. Extracellular Transport of Acetyl-Glycine, EC 3.1.1.4
   Acetyl-Glycine [cytosol] <=> Acetyl-Glycine [extracellular]
   Evidence: PMID 24816252

2812. Intracellular Transport of Acetyl-Lysine, EC 3.1.1.4
   Acetyl-L-Lysine [mitochondria] => Acetyl-L-Lysine [cytosol] Closed in the default model.

2813. Transport of Acetyl-Lysine, Extracellular, EC 3.1.1.4
   Acetyl-L-Lysine [cytosol] => Acetyl-L-Lysine [extracellular] Closed in the default model.

2814. Diffusion of N(2)-Acetyl-L-Ornithine, EC 3.1.1.4
   N-acetylornithine [cytosol] <=> N-acetylornithine [extracellular]

2815. Intra-Cellular Transport of Acetyl-Threonine, EC 3.1.1.4
   Acetyl-Threonine [mitochondria] => Acetyl-Threonine [cytosol]
   Evidence: PMID 24816252 Closed in the default model.

2816. Extracellular Transport of Acetyl-Threonine, EC 3.1.1.4
   Acetyl-Threonine [cytosol] => Acetyl-Threonine [extracellular]
   Evidence: PMID 24816252 Closed in the default model.

2817. Transport of Adipic Acid, Diffusion, EC 3.1.1.4
   Adipic Acid [cytosol] <=> Adipic Acid [extracellular]
   Evidence: PMID 20086080, 16829065, 19801636, 10446294

2818. Secretion of 2-Hydroxyadipic Acid, EC 3.1.1.4
   2-Hydroxyadipic Acid [cytosol] => 2-Hydroxyadipic Acid [extracellular] Closed in the default model.

2819. Transport of Allantoin, EC 3.1.1.4
   allantoin [cytosol] <=> allantoin [extracellular]

2820. Transport of S-Adenosyl-L-Methionine, Paracellular Transport, EC 3.1.1.4
   SAM [cytosol] <=> SAM [extracellular]
   Evidence: PMID 15901349

2821. Secretion of 19-Hydroxyandrost-4-Ene-3, 17-Dione, EC 3.1.2.2
   19-Hydroxyandrost-4-Ene-3,17-Dione [cytosol] => 19-Hydroxyandrost-4-Ene-3,17-Dione [extracellular] Closed in the default model.

2822. Transport of Biliverdin, EC 3.1.2.2
   biliverdin [cytosol] + Na+ [cytosol] => Na+ [extracellular] + biliverdin [extracellular] Closed in the default model.

2823. (S)-2-Aminobutanoate, EC 3.1.2.2
   (S)-2-aminobutanoate [cytosol] <=> (S)-2-aminobutanoate [extracellular]

2824. Transport of N-Acetylmethionine, Extracellular, EC 3.1.4.2
   Na+ [cytosol] + N-acetylmethionine [cytosol] => Na+ [extracellular] + N-acetylmethionine [extracellular]
   Genes: SLC13A3
   Evidence: PMID 15337171, 21554324 Closed in the default model.

2825. Transport of N-Acetylmethionine, Intracellular, EC 3.5.1.17
   N-acetylmethionine [cytosol] => N-acetylmethionine [mitochondria]
   Evidence: PMID 15337171, 21554324 Closed in the default model.

2826. Transport of Lithocholate, Intracellular
   lithocholate [endoplasmic reticulum] => lithocholate [cytosol] Closed in the default model.

2827. Transport of Deoxycholate
   3alpha,12alpha-dihydroxy-5beta-cholanate [cytosol] + ATP [cytosol] + H2O [cytosol] => ADP [cytosol] + H+ [cytosol] + Pi [cytosol] + 3alpha,12alpha-dihydroxy-5beta-cholanate [extracellular]
   Genes: ABCB11 or ABCC3 or ABCC11

2828. Transport of 13(S)-HPODE, Active
   13(S)-HPODE [cytosol] + ATP [cytosol] + H2O [cytosol] => ADP [cytosol] + H+ [cytosol] + Pi [cytosol] + 13(S)-HPODE [extracellular]
   Evidence: PMID 9831619, 5555776, 23104810 Closed in the default model.

2829. Transport of 13(S)-HPODE, Diffusion
   13(S)-HPODE [cytosol] <=> 13(S)-HPODE [extracellular]

2830. Transport of 5(S)-HETE, Active Transport
   5(S)-HETE [cytosol] + ATP [cytosol] + H2O [cytosol] => ADP [cytosol] + H+ [cytosol] + Pi [cytosol] + 5(S)-HETE [extracellular]
   Evidence: PMID 9831619, 5555776, 23104810 Closed in the default model.

2831. Transport of 5(S)-HETE, Diffusion
   5(S)-HETE [cytosol] <=> 5(S)-HETE [extracellular]

2832. Transport of Taurodeoxycholate
   ATP [cytosol] + H2O [cytosol] + taurodeoxycholate [cytosol] => ADP [cytosol] + H+ [cytosol] + Pi [cytosol] + taurodeoxycholate [extracellular]
   Genes: ABCB11 or ABCC3 or ABCC11

2833. Transport of Prostaglandin A2, Intracellular
   prostaglandin A2 [mitochondria] => prostaglandin A2 [cytosol] Closed in the default model.

2834. Transport of Prostaglandin J2, Diffusion
   prostaglandin J2 [cytosol] => prostaglandin J2 [extracellular] Closed in the default model.

2835. Transport of Lipoxin A4, Proton Symport
   H+ [cytosol] + lipoxin A4 [cytosol] <=> H+ [extracellular] + lipoxin A4 [extracellular]
   Evidence: PMID 7810593

2836. Transport of Lipoxin B4, Proton Symport
   H+ [cytosol] + lipoxin B4 [cytosol] => H+ [extracellular] + lipoxin B4 [extracellular]
   Evidence: PMID 7810593 Closed in the default model.

2837. Transport of Anandamide, Diffusion
   anandamide [cytosol] <=> anandamide [extracellular]
   Evidence: PMID 15979096, 15930521

2838. Transport of 5, 6-EET, Active Transport
   5,6-EET [cytosol] + ATP [cytosol] + H2O [cytosol] => ADP [cytosol] + H+ [cytosol] + Pi [cytosol] + 5,6-EET [extracellular]
   Evidence: PMID 9831619, 5555776, 23104810 Closed in the default model.

2839. Transport of 5, 6-EET, Diffusion
   5,6-EET [cytosol] <=> 5,6-EET [extracellular]

2840. Transport of 8, 9-EET, Diffusion
   8,9-EET [cytosol] <=> 8,9-EET [extracellular]

2841. Transport of 8, 9-EET, Active Transport
   8,9-EET [cytosol] + ATP [cytosol] + H2O [cytosol] => ADP [cytosol] + H+ [cytosol] + Pi [cytosol] + 8,9-EET [extracellular]
   Evidence: PMID 9831619, 5555776, 23104810 Closed in the default model.

2842. Transport of 9 (10)-Epome, Active Transport
   9(10)-EpOME [cytosol] + ATP [cytosol] + H2O [cytosol] => ADP [cytosol] + H+ [cytosol] + Pi [cytosol] + 9(10)-EpOME [extracellular]
   Evidence: PMID 9831619, 5555776, 23104810 Closed in the default model.

2843. Transport of 9 (10)-Epome, Diffusion
   9(10)-EpOME [cytosol] <=> 9(10)-EpOME [extracellular]

2844. Transport of 12 (13)-Epome, FATP
   12(13)-EpOME [cytosol] + ATP [cytosol] + H2O [cytosol] => ADP [cytosol] + H+ [cytosol] + Pi [cytosol] + 12(13)-EpOME [extracellular]
   Evidence: PMID 9831619, 5555776, 23104810 Closed in the default model.

2845. Transport of 12 (13)-Epome, Diffusion
   12(13)-EpOME [cytosol] <=> 12(13)-EpOME [extracellular]

2846. Transport of 6-Oxo-Prostaglandin F1Alpha, Intracellular
   6-oxo-prostaglandin F1alpha [endoplasmic reticulum] <=> 6-oxo-prostaglandin F1alpha [cytosol]

2847. Transport of 5Beta-Cholestane-3Alpha, 7Alpha, 12Alpha, 24S, 25-Pentol, Active Transport
   ATP [cytosol] + H2O [cytosol] + 5beta-cholestane-3alpha,7alpha,12alpha,24s,25-pentol [cytosol] => ADP [cytosol] + H+ [cytosol] + Pi [cytosol] + 5beta-cholestane-3alpha,7alpha,12alpha,24s,25-pentol [extracellular]
   Genes: ABCB11 or ABCC3 or ABCC11 Closed in the default model.

2848. Active Transport of 8-Dehydrocholesterol
   ATP [cytosol] + H2O [cytosol] + 8-Dehydrocholesterol [cytosol] => ADP [cytosol] + H+ [cytosol] + Pi [cytosol] + 8-Dehydrocholesterol [extracellular] Closed in the default model.

2849. Transport of 8-Dehydrocholesterol, Diffusion
   8-Dehydrocholesterol [cytosol] => 8-Dehydrocholesterol [extracellular] Closed in the default model.

2850. Transport of Acetyl-Alanine
   N-acetyl-L-alanine [cytosol] => N-acetyl-L-alanine [extracellular] Closed in the default model.

2851. Transport of N-Acetyl-L-Asparagine
   N-acetyl-L-asparagine [cytosol] => N-acetyl-L-asparagine [extracellular] Closed in the default model.

Subsystem: Transport reactions